1305786.3 (emmamglass/ProbioticsAndWomensHealth): Terpenoid backbone biosynthesis
Organism: Kingella kingae KK12
13 reactions and 9 genes.
The model file names no subsystems; reactions are grouped by the subsystem or pathway that their identifiers have in BiGG, VMH, KEGG or MetaCyc, so a group may be only a fragment of its pathway.
Gene identifiers with a prefix, such as kki:KKKWG1_0199, appear to be sequence matches in KEGG and can belong to other species.

1. 1-Deoxy-D-xylulose-5-phosphate isomeroreductase, EC 1.1.1.267
   2-C-methyl-D-erythritol4-phosphate + NADP <-> 1-deoxy-D-xylulose5-phosphate + NADPH + H+  (cytosol)
   Genes: kki:KKKWG1_0199

2. Cdp-Me Kinase, EC 2.7.1.148
   4--cytidine5-diphospho-2-C-methyl-D-erythritol + ATP <-> 2-phospho-4--cytidine5-diphospho-2-C-methyl-D-erythritol + ADP + H+  (cytosol)
   Genes: kki:KKKWG1_1833

3. (E)-4-hydroxy-3-methylbut-2-en-1-yl-diphosphate:oxidized ferredoxin, EC 1.17.7.1
   2-C-methyl-D-erythritol2-4-cyclodiphosphate + 2 H+ + 2 Reducedferredoxin <-> H2O + 1-Hydroxy-2-methyl-2-butenyl 4-diphosphate + 2 Oxidizedferredoxin  (cytosol)
   Genes: kki:KKKWG1_1204

4. (E)-4-hydroxy-3-methylbut-2-en-1-yl diphosphate reductase, EC 1.17.1.2
   1-Hydroxy-2-methyl-2-butenyl 4-diphosphate + NADH + H+ -> H2O + NAD + DMAPP  (cytosol)
   Genes: kki:KKKWG1_0400 or sth:STH1670

5. (2E,6E)-farnesyl diphosphate synthetase, EC 2.5.1.1
   DMAPP + Isopentenyldiphosphate -> PPi + H+ + Geranyldiphosphate  (cytosol)
   Genes: kki:KKKWG1_0269

6. (2E,6E)-farnesyl diphosphate synthase, EC 2.5.1.10
   Geranyldiphosphate + Isopentenyldiphosphate -> PPi + H+ + Farnesyldiphosphate  (cytosol)
   Genes: kki:KKKWG1_0269

7. (2E,6E)-Farnesyl-Diphosphate:Isopentenyl-Diphosphate Farnesyltranstransferase (Adding 5 Isopentenyl Units), EC 2.5.1.90
   5 Isopentenyldiphosphate + Farnesyldiphosphate -> 5 PPi + 5 H+ + Farnesylfarnesylgeraniol  (cytosol)
   Genes: kki:KKKWG1_0266

8. (E)-4-hydroxy-3-methylbut-2-en-1-yl diphosphate reductase, EC 1.17.1.2
   NADPH + H+ + 1-Hydroxy-2-methyl-2-butenyl 4-diphosphate -> H2O + NADP + Isopentenyldiphosphate  (cytosol)
   Genes: kki:KKKWG1_0400 or sth:STH1670

9. Di-Trans,Poly-Cis-Decaprenyl-Diphosphate:Isopentenyl-Diphosphate, EC 2.5.1.31
   trans,trans,cis-Geranylgeranyl diphosphate + 7 Isopentenyldiphosphate -> 7 PPi + 7 H+ + Bactoprenyl diphosphate  (cytosol)
   Genes: kki:KKKWG1_0436

10. Isopentenyl Phosphate Kinase, EC 2.7.4.-, 2.7.4.26
   Isopentenyl phosphate + ATP + H+ <-> ADP + Isopentenyldiphosphate  (cytosol)

11. 2-C-methyl-D-erythritol 2,4-cyclodiphosphate synthase, EC 4.6.1.12
   CMP + 2-C-methyl-D-erythritol2-4-cyclodiphosphate -> 2-phospho-4--cytidine5-diphospho-2-C-methyl-D-erythritol  (cytosol)
   Genes: kki:KKKWG1_0514

12. (R)-Mevalonate:NADP+ oxidoreductase (CoA acylating), EC 1.1.1.34
   Mevalonic acid + 2 NADP + CoA <-> HMG-CoA + 2 NADPH + 2 H+  (cytosol)

13. ATP:(R)-mevalonate 5-phosphotransferase, EC 2.7.1.36
   ATP + Mevalonic acid <-> 5-phosphomevalonate + ADP + H+  (cytosol)